Lysine biosynthesis in Ligilactobacillus salivarius
Subsystem of Lactobacillus salivarius strain CCuG47825 (Tjmoutinho/Lactobacillus), a genome-scale metabolic model of Ligilactobacillus salivarius. It holds 7 reactions and 4 genes.
The model file names no subsystems; reactions are grouped by the subsystem or pathway that their identifiers have in BiGG, VMH, KEGG or MetaCyc, so a group may be only a fragment of its pathway.

- H2O + N-acetyl-LL-2,6-diaminopimelate <=> Acetate + LL-2,6-Diaminopimelate in the cytosol. N6-Acetyl-LL-2,6-diaminoheptanedioate amidohydrolase (EC 3.5.1.47), encoded by 1624__SBML_DOT>SBML_DOT__peg_._477.
- LL-2,6-Diaminopimelate <=> meso-2,6-Diaminopimelate in the cytosol. LL-2,6-Diaminoheptanedioate 2-epimerase (EC 5.1.1.7), encoded by 1624__SBML_DOT>SBML_DOT__peg_._885.
- H+ + meso-2,6-Diaminopimelate <=> CO2 + L-Lysine in the cytosol. meso-2,6-diaminoheptanedioate carboxy-lyase (L-lysine-forming) (EC 4.1.1.20), encoded by 1624__SBML_DOT>SBML_DOT__peg_._54.
- ATP + meso-2,6-Diaminopimelate + UDP-N-acetylmuramoyl-L-alanyl-D-glutamate => ADP + Phosphate + H+ + UDP-N-acetylmuramoyl-L-alanyl-D-gamma-glutamyl-meso-2-6-diaminopimelate in the cytosol. UDP-N-acetylmuramoyl-L-alanyl-D-glutamate:(L)-meso-2,6-diaminoheptanedioate gamma-ligase (ADP-forming) (EC 6.3.2.13), no gene assigned.
- ATP + Ala-Ala + UDP-N-acetylmuramoyl-L-alanyl-D-gamma-glutamyl-meso-2-6-diaminopimelate => ADP + Phosphate + H+ + UDP-N-acetylmuramoyl-L-alanyl-D-glutamyl-6-carboxy-L-lysyl-D-alanyl- D-alanine in the cytosol. UDP-N-acetylmuramoyl-L-alanyl-D-glutamyl-meso-2,6-diaminoheptanedioate:D-alanyl-D-alanine ligase(ADP-forming) (EC 6.3.2.10, 6.3.2.15), no gene assigned.
- L-2-Amino-6-oxopimelate => H2O + H+ + tetrahydrodipicolinate in the cytosol. rxn03012 (EC 3.5.99.-), no gene assigned.
- H2O + Acetyl-CoA + tetrahydrodipicolinate <=> CoA + L-2-Acetamido-6-oxopimelate in the cytosol. Acetyl-CoA:L-2,3,4,5-tetrahydrodipicolinate N2-acetyltransferase (EC 2.3.1.89), encoded by 1624__SBML_DOT>SBML_DOT__peg_._476.